Pathway: Base excision repair - Sinorhizobium meliloti 2011
KEGG pathway smel03410
Organism: Sinorhizobium meliloti 2011 (Prokaryotes > Bacteria > Alphaproteobacteria > Sinorhizobium)
Projected from a reference pathway through KEGG orthologs, so not all of it need apply to this organism.
Class: Genetic Information Processing > Replication and repair

Base excision repair (BER) is the predominant DNA damage repair pathway for the processing of small base lesions, derived from oxidation and alkylation damages. BER is normally defined as DNA repair initiated by lesion-specific DNA glycosylases and completed by either of the two sub-pathways: short-patch BER where only one nucleotide is replaced and long-patch BER where 2-13 nucleotides are replaced. Each sub-pathway of BER relies on the formation of protein complexes that assemble at the site of the DNA lesion and facilitate repair in a coordinated fashion. This process of complex formation appears to provide an increase in specificity and efficiency to the BER pathway, thereby facilitating the maintenance of genome integrity by preventing the accumulation of highly toxic repair intermediates.

Genes:
  nth (SM2011_c02843): putative endonuclease III [K10773; EC 3.2.2.-, 4.2.99.18]
  ung (SM2011_c03195): putative uracil-DNA glycosylase [K03648; EC 3.2.2.27]
  mutY (SM2011_c00452): putative A/G-specific adenine glycosylase [K03575; EC 3.2.2.31]
  SM2011_b20709: Putative 3-methyladenine DNA glycosylase [K03652; EC 3.2.2.21]
  mutM (SM2011_c01154): putative formamidopyrimidine-DNA glycosylase [K10563; EC 3.2.2.23, 4.2.99.18]
  SM2011_c00736: Putative DNA-3-methyladenine glycosidase II [K01247; EC 3.2.2.21]
  tag (SM2011_c00923): putative DNA-3-methyladenine glycosylase I [K01246; EC 3.2.2.20]
  SM2011_c02375: hypothetical protein [K21929; EC 3.2.2.27]
  SM2011_b21448: Putative DNA polymerase related protein [K21929; EC 3.2.2.27]
  xthA1 (SM2011_c00956): putative exodeoxyribonuclease III [K01142; EC 3.1.11.2]
  xthA4 (SM2011_b20689): putative exodeoxyribonuclease III [K01142; EC 3.1.11.2]
  xthA3 (SM2011_c03818): Putative exodeoxyribonuclease III [K01142; EC 3.1.11.2]
  xthA2 (SM2011_c02077): Putative exodeoxyribonuclease III [K01142; EC 3.1.11.2]
  polA (SM2011_c02850): putative DNA polymerase I [K02335; EC 2.7.7.7]
  recJ (SM2011_c00292): putative single-stranded-DNA-specific exonuclease [K07462; EC 3.1.-.-]
  ligA (SM2011_c01878): putative DNA ligase [K01972; EC 6.5.1.2]
